1196191.3 (emmamglass/PATHGENN): Galactose metabolism
Organism: Listeria monocytogenes serotype 1/2a str. 10-1321
10 reactions and 38 genes.
The model file names no subsystems; reactions are grouped by the subsystem or pathway that their identifiers have in BiGG, VMH, KEGG or MetaCyc, so a group may be only a fragment of its pathway.
Gene identifiers with a prefix, such as lmn:LM5578_2672, appear to be sequence matches in KEGG and can belong to other species.

reaction | equation | compartment | EC | gene rule | PMID
rxn38829_c: 4-epimerase | UDP-glucose <-> UDP-galactose | cytosol | 5.1.3.2 | lmn:LM5578_2672 or mcl:MCCL_0656 or caby:Cabys_1533 | -
rxn15459_c: Protein-N(pai)-phosphohistidine:sugar N(pai)-phosphotransferase | beta-Lactose + Protein N-pros-phosphohistidine <-> Lactose-6-phosphate + Protein histidine | cytosol | 2.7.1.69 | eft:M395_00605 or ssch:LH95_06740 or lmoe:BN418_1054 or csb:CLSA_c41100 or spat:A0O21_01305 or erm:EYR00_14535 or ser:SERP1791 or eat:EAT1b_1051 or ssb:SSUBM407_0887 or seri:SERIO_v1c00550 or sfq:C7J90_06165 or sri:SELR_04240 or sff:FOB90_00990 or lct:BI355_1205 or liv:LIV_0816 | -
rxn11879_c: Protein-N(Pai)-Phosphohistidine:D-Galactosamine N(Pai)-Phosphotransferase | D-Chondrosamine + Protein N-pros-phosphohistidine <-> D-Galactosamine 6-phosphate + Protein histidine | cytosol | 2.7.1.69 | ppe:PEPE_0171 | -
rxn06934_c: Protein-N(pai)-phosphohistidine:sugar N(pai)-phosphotransferase | Dulcose + Protein N-pros-phosphohistidine <-> Galactitol 1-phosphate + Protein histidine | cytosol | 2.7.1.69 | lmo:lmo2667 or lmo:lmo0507 or lmo:lmo2097 or lmo:lmo2098 or lmo:lmo0508 or lmo:lmo0503 or lmo:lmo2666 or lmn:LM5578_0195 or lmn:LM5578_2298 | -
rxn33488_c: Sucrose Alpha-Glucohydrolase | H2O + Sucrose <-> D-Fructose + ALPHA-D-GLUCOSE | cytosol | 3.2.1.10, 3.2.1.20, 3.2.1.26 | fln:FLA_4894 or lmn:LM5578_0300 or saca:FFV09_16835 or hba:Hbal_2466 or cay:CEA_G2898 or lmn:LM5578_2835 or lmn:LM5578_2834 | -
rxn32803_c: CTP:D-Tagatose 6-phosphate 1-phosphotransferase | D-Tagatose 6-phosphate + CTP <-> D-Tagatose 1,6-biphosphate + H+ + CDP | cytosol | 2.7.1.11 | lmo:lmo1571 | -
rxn32571_c: ITP:D-Tagatose 6-phosphate 1-phosphotransferase | ITP + D-Tagatose 6-phosphate <-> H+ + IDP + D-Tagatose 1,6-biphosphate | cytosol | 2.7.1.11 | lmo:lmo1571 | -
rxn32492_c: UTP:D-Tagatose 6-phosphate 1-phosphotransferase | UTP + D-Tagatose 6-phosphate <-> UDP + H+ + D-Tagatose 1,6-biphosphate | cytosol | 2.7.1.11 | lmo:lmo1571 | -
rxn33087_c: ATP:D-tagatose-6-phosphate 1-phosphotransferase | ATP + D-Tagatose 6-phosphate <-> ADP + H+ + D-Tagatose 1,6-biphosphate | cytosol | 2.7.1.11, 2.7.1.144, 2.7.1.56 | lmo:lmo1571 | -
rxn00787_c: D-Tagatose 1,6-Bisphosphate D-Glyceraldehyde-3-Phosphate-Lyase (Glycerone-Phosphate-Forming) | D-Tagatose 1,6-biphosphate <-> Glycerone-phosphate + Glyceraldehyde3-phosphate | cytosol | 4.1.2.40 | leo:AMK43_01060 or lmo:lmo0539 | -